One subsystem of KBase model GCF_000195835.1, a genome-scale metabolic model of Mycobacterium tuberculosis variant bovis AF2122/97: 5 reactions and 9 genes.
The model file names no subsystems; reactions are grouped by the subsystem or pathway that their identifiers have in BiGG, VMH, KEGG or MetaCyc, so a group may be only a fragment of its pathway.

reaction | equation | compartment | EC | gene rule | PMID
ATP:D-tagatose-6-phosphate 1-phosphotransferase | ATP + D-Tagatose 6-phosphate ⇌ ADP + H+ + D-Tagatose 1,6-biphosphate | cytosol | 2.7.1.11, 2.7.1.144, 2.7.1.56 | Mb2054c or Mb3035c | -
UDPglucose 4-epimerase | UDP-glucose ⇌ UDP-galactose | cytosol | 5.1.3.2 | Mb3658c and Mb3497c and Mb0513 and Mb0550 | -
UDP-D-galactopyranose furanomutase | UDP-galactose ⇌ UDP-D-galacto-1,4-furanose | cytosol | 5.4.99.9 | Mb3839c | -
UTP:alpha-D-galactose-1-phosphate uridylyltransferase | UTP + D-Galactose 1-phosphate ⇌ PPi + UDP-galactose | cytosol | 2.7.7.10 | Mb0635 | -
ATP:D-galactose 1-phosphotransferase | ATP + Galactose ⇌ ADP + H+ + D-Galactose 1-phosphate | cytosol | 2.7.1.6 | Mb0636 | -

Genes: Mb2054c, Mb3035c, Mb3658c, Mb3497c, Mb0513, Mb0550, Mb3839c, Mb0635, Mb0636

Subsystem: Galactose metabolism